AGORA2 Lactobacillus acidophilus La 14: Pentose and glucuronate interconversions
Organism: Lactobacillus acidophilus La 14
12 reactions and 15 genes.
Reactions are grouped by the subsystem they have in other AGORA2 strains.

reaction | equation | compartment | EC | gene rule | PMID
ABNTHL: D-Arabinonate hydro-lyase | D-Arabinonate ⇌ 2-Dehydro-3-deoxy-D-xylonate + H2O | cytoplasm | - | SO785_RS05850 [WP_003546333.1] or SO785_RS05380 [WP_011254216.1] | -
ABTLOR: L-Arabitol:NAD+ 1-oxidoreductase | L-arabinitol + NAD+ ⇌ L-arabinose + H+ + NADH | cytoplasm | - | WP_003546337.1 or SO785_RS08870 [WP_003549471.1] | -
ABTOXy: L-arabinitol:NADP oxidoreductase | L-arabinitol + NADP+ ⇌ L-arabinose + H+ + NADPH | cytoplasm | 1.1.1.21 | LA14_RS05210 or SO785_RS08870 [WP_003549471.1] or WP_003546337.1 | -
ARAI: L-arabinose isomerase | L-arabinose ⇌ L-Ribulose | cytoplasm | 5.3.1.4 | LA14_RS03840 or manA [WP_003546690.1] | -
DDGLK: 2-dehydro-3-deoxygluconokinase | 2-Dehydro-3-deoxy-D-gluconate + ATP → 2-Dehydro-3-deoxy-D-gluconate 6-phosphate + ADP + H+ | cytoplasm | 2.7.1.178, 2.7.1.45 | LA14_RS09270 | -
DRIBI: D ribose aldose ketose isomerase | D-ribose ⇌ D-ribulose | cytoplasm | - | - | -
GLRNTPT: ATP:D-galacturonate 1-phosphotransferase | ATP + D-Galacturonate ⇌ ADP + D-Galacturonate 1-phosphate | cytoplasm | - | LA14_RS03035 or udk [WP_003546365.1] | -
LCARRy: Lacaldehyde reductase (R-propane-1,2-diol forming), NADPH | H+ + (R)-lactaldehyde + NADPH ⇌ (R)-propane-1,2-diol + NADP+ | cytoplasm | 1.1.1.21 | WP_003546337.1 or SO785_RS08870 [WP_003549471.1] | -
RB5PE: L-ribulose-5-phosphate 3-epimerase | L-Ribulose 5-phosphate ⇌ L-Xylulose 5-phosphate | cytoplasm | - | 1314884.3.1260_38.peg | -
RMPA2: Rhamnulose-1-phosphate aldolase (xylulose-1-phosphate) | L-Xylulose 1-phosphate → Dihydroxyacetone phosphate + glycolaldehyde | cytoplasm | 4.1.2.19 | LA14_RS03145 | -
UCPGPT: UDP galactose:undecaprenyl-phosphate galactose phosphotransferase | Undecaprenyl phosphate + UDP-D-galactose(2-) ⇌ alpha-D-Galactosyl-diphosphoundecaprenol + UMP | cytoplasm | - | LA14_RS08575 | -
XYLI1: xylose isomerase | aldehydo-D-xylose ⇌ D-xylulose | cytoplasm | 5.3.1.5 | SO785_RS04910 [WP_003546706.1] or LA14_RS03875 | -

Genes: SO785_RS05850, SO785_RS05380, WP_003546337.1, SO785_RS08870, LA14_RS05210, LA14_RS03840, manA, LA14_RS09270, LA14_RS03035, udk, 1314884.3.1260_38.peg, LA14_RS03145, LA14_RS08575, SO785_RS04910, LA14_RS03875